Phenylalanine metabolism in Clostridium symbiosum ATCC 14940
Subsystem of AGORA 1.03 Clostridium symbiosum ATCC 14940, a genome-scale metabolic model of Clostridium symbiosum ATCC 14940. It holds 12 reactions and 18 genes.

1. L-Arogenate hydro-lyase, EC 4.2.1.51, 4.2.1.91
   L-Arogenate + H+ => CO2 + H2O + L-phenylalanine  (cytosol)
   Genes: g.215864.CDS.727 or g.215864.CDS.554

2. Phenylalanine Transaminase, EC 2.6.1.1, 2.6.1.5, 2.6.1.57
   2-Oxoglutarate + L-phenylalanine <=> L-glutamate(1-) + keto-phenylpyruvate  (cytosol)
   Genes: g.215864.CDS.3807 or (unknown gene and g.215864.CDS.930)

3. 3-deoxy-D-arabino-heptulosonate 7-phosphate synthetase, EC 2.5.1.54
   D-Erythrose 4-phosphate + H2O + Phosphoenolpyruvate => 2-Dehydro-3-deoxy-D-arabino-heptonate 7-phosphate + phosphate  (cytosol)
   Genes: g.215864.CDS.660 and unknown gene and g.215864.CDS.3608

4. 3-dehydroquinate synthase, EC 4.2.3.4
   2-Dehydro-3-deoxy-D-arabino-heptonate 7-phosphate => 3-Dehydroquinate + phosphate  (cytosol)
   Genes: g.215864.CDS.3356

5. 3-dehydroquinate dehydratase, irreversible, EC 4.2.1.10
   3-Dehydroquinate => 3-Dehydroshikimate + H2O  (cytosol)
   Genes: g.215864.CDS.1031 or g.215864.CDS.3107

6. shikimate dehydrogenase, EC 1.1.1.25, 1.1.1.282
   3-Dehydroshikimate + H+ + NADPH <=> NADP+ + Shikimate  (cytosol)
   Genes: g.215864.CDS.1148 or g.215864.CDS.2221

7. shikimate kinase, EC 2.7.1.71
   ATP + Shikimate => ADP + H+ + Shikimate 5-phosphate  (cytosol)
   Genes: g.215864.CDS.2669 or g.215864.CDS.1148

8. 3-phosphoshikimate 1-carboxyvinyltransferase, EC 2.5.1.19
   Phosphoenolpyruvate + Shikimate 5-phosphate <=> 5-O-(1-Carboxyvinyl)-3-phosphoshikimate + phosphate  (cytosol)
   Genes: g.215864.CDS.2654

9. chorismate synthase, EC 4.2.3.5
   5-O-(1-Carboxyvinyl)-3-phosphoshikimate => chorismate + phosphate  (cytosol)
   Genes: g.215864.CDS.3707

10. 4-hydroxy-2-oxopentanoate aldolase, EC 4.1.2, 4.1.2.n4, 4.1.3.39
   4-Hydroxy-2-oxopentanoate => acetaldehyde + pyruvate  (cytosol)
   Genes: (g.215864.CDS.3043 or g.215864.CDS.306 or g.215864.CDS.653) or (g.215864.CDS.3043 or g.215864.CDS.306 or g.215864.CDS.653)

11. L-arogenate:2-oxoglutarate aminotransferase
   L-Arogenate + Oxaloacetate <=> L-aspartate(1-) + Prephenate  (cytosol)
   Genes: g.215864.CDS.3807

12. prephenate dehydratase, EC 4.2.1.51, 4.2.1.91
   H+ + Prephenate => CO2 + H2O + keto-phenylpyruvate  (cytosol)
   Genes: g.215864.CDS.1448 or (g.215864.CDS.554 or g.215864.CDS.727)